One subsystem of AGORA2 Lactobacillus gasseri 202 4, a genome-scale metabolic model of Lactobacillus gasseri 202 4, version 2.01: 7 reactions and 4 genes.
Reactions are grouped by the subsystem they have in other AGORA2 strains.

reaction | equation | compartment | EC | gene rule | PMID
1-deoxy-D-xylulose 5-phosphate synthase | Glyceraldehyde 3-phosphate + H+ + Pyruvate → CO2 + 1-deoxy-D-xylulose 5-phosphate | cytoplasm | 4.1.3.37 | 630527.3.652.peg | -
geranylgeranyltranstransferase | 2-trans,6-trans,10-trans-geranylgeranyl diphosphate(3-) + Isopentenyl diphosphate → all-trans-Pentaprenyl diphosphate + Diphosphate | cytoplasm | 2.5.1.81 | HMPREF0890_RS03380 | -
trans-pentaprenyltranstransferase | Isopentenyl diphosphate + all-trans-Pentaprenyl diphosphate → all-trans-Hexaprenyl diphosphate + Diphosphate | cytoplasm | 2.5.1.90 | HMPREF0890_RS03380 | -
trans-hexaprenyltranstransferase | all-trans-Hexaprenyl diphosphate + Isopentenyl diphosphate → all-trans-Heptaprenyl diphosphate + Diphosphate | cytoplasm | 2.5.1.30 | unknown gene and HMPREF0890_RS03380 | -
all-trans-Heptaprenyltransferase | all-trans-Heptaprenyl diphosphate + Isopentenyl diphosphate → all-trans-Octaprenyl diphosphate + Diphosphate | cytoplasm | 2.5.1.90 | - | -
dimethylallyl-diphosphate:leachianone-G 2-dimethylallyltransferase | Dimethylallyl diphosphate + Leachianone G ⇌ Diphosphate + Sophoraflavanone G | cytoplasm | - | HMPREF0890_RS06375 | -
S-prenyl-L-cysteine:oxygen oxidoreductase | H2O + O2 + Prenyl-L-cysteine → L-cysteine + Hydrogen peroxide + Prenal | cytoplasm | - | WP_003651693.1 | -

Subsystem: Terpenoid backbone biosynthesis